Glycerophospholipid metabolism in Staphylococcus aureus subsp aureus CIG547 (part 2 of 2)
Subsystem of AGORA2 Staphylococcus aureus subsp aureus CIG547, a genome-scale metabolic model of Staphylococcus aureus subsp aureus CIG547, version 2.01. It holds 161 reactions and 23 genes.

reaction | equation | compartment | EC | gene rule | PMID
PGSAI14: isotetradecanoyl-CDPdiacylglycerolsn-glycerol-3-phosphate 3-phosphatidyltransferase | CDP-1,2-diisotetradecanoylglycerol (12-methyl-tridecanoyl, iso-C14) + Glycerol 3-phosphate -> CMP + H+ + Phosphatidylglycerophosphate (12-methyltridecanoyl, iso-C14) | cytosol | 2.7.8.5 | DH50_RS13495 | -
G3PATI15: isopentadecanoyl-glycerol-3-phosphate O-acyltransferase | Glycerol 3-phosphate + H+ + fa3coa,Iso-C15:0 CoA Isopentadecanoyl-CoA -> 1-isopentadecanoyl-sn-glycerol 3-phosphate (13-methyl-tetradecanoyl, iso-C15) + CoA | cytosol | 2.3.1.15 | DH50_RS13845 and DH50_RS13225 | -
ACOAAGPATI15: isopentadecanoyl-1-acylglycerol-3-phosphate O-acyltransferase | 1-isopentadecanoyl-sn-glycerol 3-phosphate (13-methyl-tetradecanoyl, iso-C15) + fa3coa,Iso-C15:0 CoA Isopentadecanoyl-CoA -> CoA + H+ + 1,2-diisopentadecanoyl-sn-glycerol 3-phosphate (13-methyl-tetradecanoyl, iso-C15) | cytosol | 2.3.1.51 | DH50_RS15715 | -
DASYNI15: isopentadecanoyl-phosphatidate cytidylyltransferase | CTP + H+ + 1,2-diisopentadecanoyl-sn-glycerol 3-phosphate (13-methyl-tetradecanoyl, iso-C15) -> CDP-1,2-diisopentadecanoylglycerol (13-methyl-tetradecanoyl, iso-C15) + Diphosphate | cytosol | 2.7.7.41 | DH50_RS13385 | -
PGSAI15: isopentadecanoyl-CDPdiacylglycerolsn-glycerol-3-phosphate 3-phosphatidyltransferase | CDP-1,2-diisopentadecanoylglycerol (13-methyl-tetradecanoyl, iso-C15) + Glycerol 3-phosphate -> CMP + H+ + Phosphatidylglycerophosphate (13-methyltetradecanoyl, iso-C15) | cytosol | 2.7.8.5 | DH50_RS13495 | -
G3PATI16: isohexadecanoyl-glycerol-3-phosphate O-acyltransferase | Glycerol 3-phosphate + H+ + fa6coa,Iso-C16:0 CoA Isohexadecanoyl-CoA -> 1-isohexadecanoyl-sn-glycerol 3-phosphate (14-methyl-pentadecanoyl, iso-C16) + CoA | cytosol | 2.3.1.15 | DH50_RS13225 and DH50_RS13845 | -
ACOAAGPATI16: isohexadecanoyl-1-acylglycerol-3-phosphate O-acyltransferase | 1-isohexadecanoyl-sn-glycerol 3-phosphate (14-methyl-pentadecanoyl, iso-C16) + fa6coa,Iso-C16:0 CoA Isohexadecanoyl-CoA -> CoA + H+ + 1,2-diisohexadecanoyl-sn-glycerol 3-phosphate (14-methyl-pentadecanoyl, iso-C16) | cytosol | 2.3.1.51 | DH50_RS15715 | -
DASYNI16: isohexadecanoyl-phosphatidate cytidylyltransferase | CTP + H+ + 1,2-diisohexadecanoyl-sn-glycerol 3-phosphate (14-methyl-pentadecanoyl, iso-C16) -> CDP-1,2-diisohexadecanoylglycerol (14-methyl-pentadecanoyl, iso-C16) + Diphosphate | cytosol | 2.7.7.41 | DH50_RS13385 | -
PGSAI16: isohexadecanoyl-CDPdiacylglycerolsn-glycerol-3-phosphate 3-phosphatidyltransferase | CDP-1,2-diisohexadecanoylglycerol (14-methyl-pentadecanoyl, iso-C16) + Glycerol 3-phosphate -> CMP + H+ + Phosphatidylglycerophosphate (14-methylpentadecanoyl, iso-C16) | cytosol | 2.7.8.5 | DH50_RS13495 | -
G3PATI17: isoheptadecanoyl-glycerol-3-phosphate O-acyltransferase | Glycerol 3-phosphate + fa11coa, Iso-C17:0 CoA Isoheptadecanoyl-CoA -> 1-isoheptadecanoyl-sn-glycerol 3-phosphate (15-methyl-hexadecanoyl, iso-C17) + CoA | cytosol | 2.3.1.15 | DH50_RS13225 and DH50_RS13845 | -
ACOAAGPATI17: isoheptadecanoyl-1-acylglycerol-3-phosphate O-acyltransferase | 1-isoheptadecanoyl-sn-glycerol 3-phosphate (15-methyl-hexadecanoyl, iso-C17) + fa11coa, Iso-C17:0 CoA Isoheptadecanoyl-CoA -> CoA + 1,2-diisoheptadecanoyl-sn-glycerol 3-phosphate (15-methyl-hexadecanoyl, iso-C17) | cytosol | 2.3.1.51 | DH50_RS15715 | -
DASYNI17: isoheptadecanoyl-phosphatidate cytidylyltransferase | CTP + H+ + 1,2-diisoheptadecanoyl-sn-glycerol 3-phosphate (15-methyl-hexadecanoyl, iso-C17) -> CDP-1,2-diisoheptadecanoylglycerol (15-methyl-hexadecanoyl, iso-C17) + Diphosphate | cytosol | 2.7.7.41 | DH50_RS13385 | -
PGSAI17: isoheptadecanoyl-CDPdiacylglycerolsn-glycerol-3-phosphate 3-phosphatidyltransferase | CDP-1,2-diisoheptadecanoylglycerol (15-methyl-hexadecanoyl, iso-C17) + Glycerol 3-phosphate -> CMP + H+ + Phosphatidylglycerophosphate (15-methyl-hexadecanoyl, iso-C17) | cytosol | 2.7.8.5 | DH50_RS13495 | -
PGPPI17: isoheptadecanoyl-Phosphatidylglycerophosphate phosphohydrolase | H2O + Phosphatidylglycerophosphate (15-methyl-hexadecanoyl, iso-C17) -> Phosphatidylglycerol (15-methyl-hexadecanoyl, iso-C17) + phosphate | cytosol | 3.1.3.27 | - | -
PSSAI17: isoheptadecanoyl-CDPdiacylglycerol-serine O-phosphatidyltransferase | CDP-1,2-diisoheptadecanoylglycerol (15-methyl-hexadecanoyl, iso-C17) + L-serine -> CMP + H+ + Phosphatidylserine (15-methyl-hexadecanoyl, iso-C17) | cytosol | 2.7.8.8 | - | -
PSDI17: isoheptadecanoyl-phosphatidylserine decarboxylase | H+ + Phosphatidylserine (15-methyl-hexadecanoyl, iso-C17) -> CO2 + Phosphatidylethanolamine (15-methyl-hexadecanoyl, iso-C17) | cytosol | 4.1.1.65 | - | -
PAI17P: isoheptadecanoyl-phosphatidic acid phosphatase | H2O + 1,2-diisoheptadecanoyl-sn-glycerol 3-phosphate (15-methyl-hexadecanoyl, iso-C17) -> 1,2-Diisoheptadecanoyl-sn-glycerol + phosphate | cytosol | 3.1.3.4 | - | -
IHDGK: isoheptadecanoyl-Diacylglycerol kinase | 1,2-Diisoheptadecanoyl-sn-glycerol + ATP -> ADP + H+ + 1,2-diisoheptadecanoyl-sn-glycerol 3-phosphate (15-methyl-hexadecanoyl, iso-C17) | cytosol | 2.7.1.107 | DH50_RS14900 | -
G3PCT: glycerol-3-phosphate cytidylyltransferase | CTP + Glycerol 3-phosphate + H+ -> CDPglycerol + Diphosphate | cytosol | 2.7.7.39 | DH50_RS10695 | -
G3PD1: Glycerol-3-Phosphate Dehydrogenase (NAD) | Glycerol 3-phosphate + NAD+ <-> Dihydroxyacetone phosphate + H+ + NADH | cytosol | 1.1.1.94 | DH50_RS14425 | -
ALKP: Alkaline Phosphatase | Dihydroxyacetone phosphate + H2O -> glycerone + phosphate | cytosol | 3.1.3.1 | DH50_RS06540 | -
G3PD2: glycerol-3-phosphate dehydrogenase (NADP) | Glycerol 3-phosphate + NADP+ -> Dihydroxyacetone phosphate + H+ + NADPH | cytosol | 1.1.1.94 | DH50_RS14425 | -
G3PD5: glycerol-3-phosphate dehydrogenase (ubiquinone-8) | Glycerol 3-phosphate + Ubiquinone-8 -> Dihydroxyacetone phosphate + Ubiquinol-8 | cytosol | 1.1.99.5 | DH50_RS13580 | -
G3PD6: glycerol-3-phosphate dehydrogenase (menaquinone-8) | Glycerol 3-phosphate + Menaquinone 8 -> Dihydroxyacetone phosphate + Menaquinol 8 | cytosol | 1.1.99.5 | DH50_RS13580 | -
G3PD7: glycerol-3-phosphate dehydrogenase (demethylmenaquinone-8) | 2-Demethylmenaquinone 8 + Glycerol 3-phosphate -> 2-Demethylmenaquinol 8 + Dihydroxyacetone phosphate | cytosol | 1.1.99.5 | DH50_RS13580 | -
G3PD8i: glycerol 3 phosphate dehydrogenase FAD irreversible | FAD + Glycerol 3-phosphate -> Dihydroxyacetone phosphate + FADH2 | cytosol | - | DH50_RS13580 | -
PSSA180: Phosphatidylserine syntase (n-C18:0) | CDP-1,2-dioctadecanoylglycerol + L-serine -> CMP + H+ + phosphatidylserine (dioctadecanoyl, n-C18:0) | cytosol | 2.7.8.8 | - | -
PSD180: Phosphatidylserine decarboxylase (n-C18:0) | H+ + phosphatidylserine (dioctadecanoyl, n-C18:0) -> CO2 + phosphatidylethanolamine (dioctadecanoyl, n-C18:0) | cytosol | 4.1.1.65 | - | -
AIPDUDPMG: anteisopentadecanoyl-UDP-glucosyltransferase (monoglucosyl) | 1,2-Dianteisopentadecanoyl-sn-glycerol + UDPglucose <-> H+ + Monoglucosyl-1,2 dianteisopentadecanoylglycerol + UDP | cytosol | - | DH50_RS12180 | -
AIPDUDPG: anteisopentadecanoyl-UDP-glucosyltransferase (diglucosyl) | Monoglucosyl-1,2 dianteisopentadecanoylglycerol + UDPglucose <-> Diglucosyl-1,2 dianteisopentadecanoylglycerol + H+ + UDP | cytosol | - | DH50_RS12180 | -
APAT: apolipoprotein N acyl transferase | Acetyl-CoA + H2O + 2,3,4,5-Tetrahydrodipicolinate <-> N Acetyl L 2 amino 6 oxopimelate + CoA | cytosol | 2.3.1.- | 931442.3.1654.peg | -
CHCOAL: 6-carboxyhexanoate-CoA ligase | ATP + CoA + Pimelate -> AMP + Pimeloyl-CoA + Diphosphate | cytosol | 6.2.1.14 | - | -
DAGK120: diacylglycerol kinase (n-C12:0) | 1,2-Diacyl-sn-glycerol (didodecanoyl, n-C12:0) + ATP -> ADP + H+ + 1,2-didodecanoyl-sn-glycerol 3-phosphate | cytosol | 2.7.1.107 | DH50_RS14900 | -
DAGK140: diacylglycerol kinase (n-C14:0) | 1,2-Diacyl-sn-glycerol (ditetradecanoyl, n-C14:0) + ATP -> ADP + H+ + 1,2-ditetradecanoyl-sn-glycerol 3-phosphate | cytosol | 2.7.1.107 | DH50_RS14900 | -
DAGK141: diacylglycerol kinase (n-C14:1) | 1,2-Diacyl-sn-glycerol (ditetradec-7-enoyl, n-C14:1) + ATP -> ADP + H+ + 1,2-ditetradec-7-enoyl-sn-glycerol 3-phosphate | cytosol | 2.7.1.107 | DH50_RS14900 | -
DAGK160: diacylglycerol kinase (n-C16:0) | 1,2-Diacyl-sn-glycerol (dihexadecanoyl, n-C16:0) + ATP -> ADP + H+ + 1,2-dihexadecanoyl-sn-glycerol 3-phosphate | cytosol | 2.7.1.107 | DH50_RS14900 | -
DAGK161: diacylglycerol kinase (n-C16:1) | 1,2-Diacyl-sn-glycerol (dihexadec-9-enoyl, n-C16:1) + ATP -> ADP + H+ + 1,2-dihexadec-9-enoyl-sn-glycerol 3-phosphate | cytosol | 2.7.1.107 | DH50_RS14900 | -
DAGK181: diacylglycerol kinase (n-C18:1) | 1,2-Diacyl-sn-glycerol (dioctadec-11-enoyl, n-C18:1) + ATP -> ADP + H+ + 1,2-dioctadec-11-enoyl-sn-glycerol 3-phosphate | cytosol | 2.7.1.107 | DH50_RS14900 | -
GPDDA1: Glycerophosphodiester Phosphodiesterase (Glycerophosphocholine) | sn-Glycero-3-phosphocholine + H2O -> Choline + Glycerol 3-phosphate + H+ | cytosol | 3.1.4.2, 3.1.4.46 | (DH50_RS12690 or DH50_RS07145) or (DH50_RS08240 or DH50_RS15685 or DH50_RS11920) | -
IAPDGK: anteisopentadecanoyl-Diacylglycerol kinase | 1,2-Dianteisopentadecanoyl-sn-glycerol + ATP -> ADP + H+ + 1,2-dianteisopentadecanoyl-sn-glycerol 3-phosphate (12-methyl-tetradecanoyl, anteiso-C15) | cytosol | 2.7.1.107 | DH50_RS14900 | -
IHXDGK: isohexadecanoyl-Diacylglycerol kinase | 1,2-Diisohexadecanoyl-sn-glycerol + ATP -> ADP + H+ + 1,2-diisohexadecanoyl-sn-glycerol 3-phosphate (14-methyl-pentadecanoyl, iso-C16) | cytosol | 2.7.1.107 | DH50_RS14900 | -
IPDGK: isopentadecanoyl-Diacylglycerol kinase | 1,2-Diisopentadecanoyl-sn-glycerol + ATP -> ADP + H+ + 1,2-diisopentadecanoyl-sn-glycerol 3-phosphate (13-methyl-tetradecanoyl, iso-C15) | cytosol | 2.7.1.107 | DH50_RS14900 | -
ITDGK: isotetradecanoyl-Diacylglycerol kinase | 1,2-Diisotetradecanoyl-sn-glycerol + ATP -> ADP + H+ + 1,2-diisotetradecanoyl-sn-glycerol 3-phosphate (12-methyl-tridecanoyl, iso-C14) | cytosol | 2.7.1.107 | DH50_RS14900 | -
LPLIPAL1E120: Lysophospholipase L1 (2-acylglycerophosphoethanolamine, n-C12:0) | 1-Acyl-sn-glycero-3-phosphoethanolamine (n-C12:0) + H2O -> laurate + sn-Glycero-3-phosphoethanolamine + H+ | cytosol | 3.1.1.5 | DH50_RS15900 or DH50_RS13585 | -
GPDDA2: Glycerophosphodiester phosphodiesterase (Glycerophosphoethanolamine) | sn-Glycero-3-phosphoethanolamine + H2O -> Ethanolamine + Glycerol 3-phosphate + H+ | cytosol | 3.1.4.46 | (DH50_RS07145 or DH50_RS12690) or (DH50_RS15685 or DH50_RS08240 or DH50_RS11920) | -
LPLIPAL1E140: Lysophospholipase L1 (2-acylglycerophosphoethanolamine, n-C14:0) | 1-Acyl-sn-glycero-3-phosphoethanolamine (n-C14:0) + H2O -> sn-Glycero-3-phosphoethanolamine + H+ + tetradecanoate (n-C14:0) | cytosol | 3.1.1.5 | DH50_RS15900 or DH50_RS13585 | -
LPLIPAL1E141: Lysophospholipase L1 (2-acylglycerophosphoethanolamine, n-C14:1) | 1-Acyl-sn-glycero-3-phosphoethanolamine (n-C14:1) + H2O -> sn-Glycero-3-phosphoethanolamine + H+ + tetradecenoate (n-C14:1) | cytosol | 3.1.1.5 | DH50_RS13585 or DH50_RS15900 | -
LPLIPAL1E160: Lysophospholipase L1 (2-acylglycerophosphoethanolamine, n-C16:0) | 1-Acyl-sn-glycero-3-phosphoethanolamine (n-C16:0) + H2O -> sn-Glycero-3-phosphoethanolamine + H+ + Hexadecanoate (n-C16:0) | cytosol | 3.1.1.5 | DH50_RS15900 or DH50_RS13585 | -
LPLIPAL1E161: Lysophospholipase L1 (2-acylglycerophosphoethanolamine, n-C16:1) | 1-Acyl-sn-glycero-3-phosphoethanolamine (n-C16:1) + H2O -> sn-Glycero-3-phosphoethanolamine + H+ + Hexadecenoate (n-C16:1) | cytosol | 3.1.1.5 | DH50_RS15900 or DH50_RS13585 | -
LPLIPAL1E180: Lysophospholipase L1 (2-acylglycerophosphoethanolamine, n-C18:0) | 1-Acyl-sn-glycero-3-phosphoethanolamine (n-C18:0) + H2O -> sn-Glycero-3-phosphoethanolamine + H+ + octadecanoate (n-C18:0) | cytosol | 3.1.1.5 | DH50_RS13585 or DH50_RS15900 | -
LPLIPAL1E181: Lysophospholipase L1 (2-acylglycerophosphoethanolamine, n-C18:1) | 1-Acyl-sn-glycero-3-phosphoethanolamine (n-C18:1) + H2O -> sn-Glycero-3-phosphoethanolamine + H+ + octadecenoate (n-C18:1) | cytosol | 3.1.1.5 | DH50_RS13585 or DH50_RS15900 | -
LPLIPAL1G120: Lysophospholipase L1 (2-acylglycerophosphoglycerol, n-C12:0) | 1-Acyl-sn-glycero-3-phosphoglycerol (n-C12:0) + H2O -> laurate + Glycerophosphoglycerol + H+ | cytosol | 3.1.1.5 | DH50_RS13585 or DH50_RS15900 | -
GPDDA4: Glycerophosphodiester phosphodiesterase (Glycerophosphoglycerol) | Glycerophosphoglycerol + H2O -> Glycerol 3-phosphate + Glycerol + H+ | cytosol | 3.1.4.46 | (DH50_RS12690 or DH50_RS07145) or (DH50_RS11920 or DH50_RS15685 or DH50_RS08240) | -
LPLIPAL1G140: Lysophospholipase L1 (2-acylglycerophosphoglycerol, n-C14:0) | 1-Acyl-sn-glycero-3-phosphoglycerol (n-C14:0) + H2O -> Glycerophosphoglycerol + H+ + tetradecanoate (n-C14:0) | cytosol | 3.1.1.5 | DH50_RS15900 or DH50_RS13585 | -
LPLIPAL1G141: Lysophospholipase L1 (2-acylglycerophosphoglycerol, n-C14:1) | 1-Acyl-sn-glycero-3-phosphoglycerol (n-C14:1) + H2O -> Glycerophosphoglycerol + H+ + tetradecenoate (n-C14:1) | cytosol | 3.1.1.5 | DH50_RS13585 or DH50_RS15900 | -
LPLIPAL1G160: Lysophospholipase L1 (2-acylglycerophosphoglycerol, n-C16:0) | 1-Acyl-sn-glycero-3-phosphoglycerol (n-C16:0) + H2O -> Glycerophosphoglycerol + H+ + Hexadecanoate (n-C16:0) | cytosol | 3.1.1.5 | DH50_RS15900 or DH50_RS13585 | -
LPLIPAL1G161: Lysophospholipase L1 (2-acylglycerophosphoglycerol, n-C16:1) | 1-Acyl-sn-glycero-3-phosphoglycerol (n-C16:1) + H2O -> Glycerophosphoglycerol + H+ + Hexadecenoate (n-C16:1) | cytosol | 3.1.1.5 | DH50_RS15900 or DH50_RS13585 | -
LPLIPAL1G180: Lysophospholipase L1 (2-acylglycerophosphoglycerol, n-C18:0) | 1-Acyl-sn-glycero-3-phosphoglycerol (n-C18:0) + H2O -> Glycerophosphoglycerol + H+ + octadecanoate (n-C18:0) | cytosol | 3.1.1.5 | DH50_RS13585 or DH50_RS15900 | -
LPLIPAL1G181: Lysophospholipase L1 (2-acylglycerophosphoglycerol, n-C18:1) | 1-Acyl-sn-glycero-3-phosphoglycerol (n-C18:1) + H2O -> Glycerophosphoglycerol + H+ + octadecenoate (n-C18:1) | cytosol | 3.1.1.5 | DH50_RS13585 or DH50_RS15900 | -
LPLIPAL2A120: Lysophospholipase L2 (2-acylglycerophosphotidate, n-C12:0) | 2-dodecanoyl-sn-glycerol 3-phosphate + H2O -> laurate + Glycerol 3-phosphate + 2 H+ | cytosol | 3.1.1.5 | DH50_RS13585 or DH50_RS15900 | -
LPLIPAL2A140: Lysophospholipase L2 (2-acylglycerophosphotidate, n-C14:0) | 2-tetradecanoyl-sn-glycerol 3-phosphate + H2O -> Glycerol 3-phosphate + 2 H+ + tetradecanoate (n-C14:0) | cytosol | 3.1.1.5 | DH50_RS13585 or DH50_RS15900 | -
LPLIPAL2A141: Lysophospholipase L2 (2-acylglycerophosphotidate, n-C14:1) | 2-tetradec-7-enoyl-sn-glycerol 3-phosphate + H2O -> Glycerol 3-phosphate + 2 H+ + tetradecenoate (n-C14:1) | cytosol | 3.1.1.5 | DH50_RS15900 or DH50_RS13585 | -
LPLIPAL2A160: Lysophospholipase L2 (2-acylglycerophosphotidate, n-C16:0) | 2-hexadecanoyl-sn-glycerol 3-phosphate + H2O -> Glycerol 3-phosphate + 2 H+ + Hexadecanoate (n-C16:0) | cytosol | 3.1.1.5 | DH50_RS15900 or DH50_RS13585 | -
LPLIPAL2A161: Lysophospholipase L2 (2-acylglycerophosphotidate, n-C16:1) | 2-hexadec-9-enoyl-sn-glycerol 3-phosphate + H2O -> Glycerol 3-phosphate + 2 H+ + Hexadecenoate (n-C16:1) | cytosol | 3.1.1.5 | DH50_RS15900 or DH50_RS13585 | -
LPLIPAL2A180: Lysophospholipase L2 (2-acylglycerophosphotidate, n-C18:0) | 2-octadecanoyl-sn-glycerol 3-phosphate + H2O -> Glycerol 3-phosphate + 2 H+ + octadecanoate (n-C18:0) | cytosol | 3.1.1.5 | DH50_RS13585 or DH50_RS15900 | -
LPLIPAL2A181: Lysophospholipase L2 (2-acylglycerophosphotidate, n-C18:1) | 2-octadec-11-enoyl-sn-glycerol 3-phosphate + H2O -> Glycerol 3-phosphate + 2 H+ + octadecenoate (n-C18:1) | cytosol | 3.1.1.5 | DH50_RS13585 or DH50_RS15900 | -
LPLIPAL2E120: Lysophospholipase L2 (2-acylglycerophosphoethanolamine, n-C12:0) | 2-Acyl-sn-glycero-3-phosphoethanolamine (n-C12:0) + H2O -> laurate + sn-Glycero-3-phosphoethanolamine + H+ | cytosol | 3.1.1.5 | DH50_RS15900 or DH50_RS13585 | -
LPLIPAL2E140: Lysophospholipase L2 (2-acylglycerophosphoethanolamine, n-C14:0) | 2-Acyl-sn-glycero-3-phosphoethanolamine (n-C14:0) + H2O -> sn-Glycero-3-phosphoethanolamine + H+ + tetradecanoate (n-C14:0) | cytosol | 3.1.1.5 | DH50_RS13585 or DH50_RS15900 | -
LPLIPAL2E141: Lysophospholipase L2 (2-acylglycerophosphoethanolamine, n-C14:1) | 2-Acyl-sn-glycero-3-phosphoethanolamine (n-C14:1) + H2O -> sn-Glycero-3-phosphoethanolamine + H+ + tetradecenoate (n-C14:1) | cytosol | 3.1.1.5 | DH50_RS13585 or DH50_RS15900 | -
LPLIPAL2E160: Lysophospholipase L2 (2-acylglycerophosphoethanolamine, n-C16:0) | 2-Acyl-sn-glycero-3-phosphoethanolamine (n-C16:0) + H2O -> sn-Glycero-3-phosphoethanolamine + H+ + Hexadecanoate (n-C16:0) | cytosol | 3.1.1.5 | DH50_RS13585 or DH50_RS15900 | -
LPLIPAL2E161: Lysophospholipase L2 (2-acylglycerophosphoethanolamine, n-C16:1) | 2-Acyl-sn-glycero-3-phosphoethanolamine (n-C16:1) + H2O -> sn-Glycero-3-phosphoethanolamine + H+ + Hexadecenoate (n-C16:1) | cytosol | 3.1.1.5 | DH50_RS13585 or DH50_RS15900 | -
LPLIPAL2E180: Lysophospholipase L2 (2-acylglycerophosphoethanolamine, n-C18:0) | 2-Acyl-sn-glycero-3-phosphoethanolamine (n-C18:0) + H2O -> sn-Glycero-3-phosphoethanolamine + H+ + octadecanoate (n-C18:0) | cytosol | 3.1.1.5 | DH50_RS13585 or DH50_RS15900 | -
LPLIPAL2E181: Lysophospholipase L2 (2-acylglycerophosphoethanolamine, n-C18:1) | 2-Acyl-sn-glycero-3-phosphoethanolamine (n-C18:1) + H2O -> sn-Glycero-3-phosphoethanolamine + H+ + octadecenoate (n-C18:1) | cytosol | 3.1.1.5 | DH50_RS15900 or DH50_RS13585 | -
LPLIPAL2G120: Lysophospholipase L2 (2-acylglycerophosphoglycerol, n-C12:0) | 2-Acyl-sn-glycero-3-phosphoglycerol (n-C12:0) + H2O -> laurate + Glycerophosphoglycerol + H+ | cytosol | 3.1.1.5 | DH50_RS15900 or DH50_RS13585 | -
LPLIPAL2G140: Lysophospholipase L2 (2-acylglycerophosphoglycerol, n-C14:0) | 2-Acyl-sn-glycero-3-phosphoglycerol (n-C14:0) + H2O -> Glycerophosphoglycerol + H+ + tetradecanoate (n-C14:0) | cytosol | 3.1.1.5 | DH50_RS13585 or DH50_RS15900 | -
LPLIPAL2G141: Lysophospholipase L2 (2-acylglycerophosphoglycerol, n-C14:1) | 2-Acyl-sn-glycero-3-phosphoglycerol (n-C14:1) + H2O -> Glycerophosphoglycerol + H+ + tetradecenoate (n-C14:1) | cytosol | 3.1.1.5 | DH50_RS15900 or DH50_RS13585 | -
LPLIPAL2G160: Lysophospholipase L2 (2-acylglycerophosphoglycerol, n-C16:0) | 2-Acyl-sn-glycero-3-phosphoglycerol (n-C16:0) + H2O -> Glycerophosphoglycerol + H+ + Hexadecanoate (n-C16:0) | cytosol | 3.1.1.5 | DH50_RS13585 or DH50_RS15900 | -
LPLIPAL2G161: Lysophospholipase L2 (2-acylglycerophosphoglycerol, n-C16:1) | 2-Acyl-sn-glycero-3-phosphoglycerol (n-C16:1) + H2O -> Glycerophosphoglycerol + H+ + Hexadecenoate (n-C16:1) | cytosol | 3.1.1.5 | DH50_RS13585 or DH50_RS15900 | -
LPLIPAL2G180: Lysophospholipase L2 (2-acylglycerophosphoglycerol, n-C18:0) | 2-Acyl-sn-glycero-3-phosphoglycerol (n-C18:0) + H2O -> Glycerophosphoglycerol + H+ + octadecanoate (n-C18:0) | cytosol | 3.1.1.5 | DH50_RS15900 or DH50_RS13585 | -
LPLIPAL2G181: Lysophospholipase L2 (2-acylglycerophosphoglycerol, n-C18:1) | 2-Acyl-sn-glycero-3-phosphoglycerol (n-C18:1) + H2O -> Glycerophosphoglycerol + H+ + octadecenoate (n-C18:1) | cytosol | 3.1.1.5 | DH50_RS15900 or DH50_RS13585 | -